# Nitrogen cycle - Pantoea phytobeneficialis
KEGG pathway ppho01310
Organism: Pantoea phytobeneficialis (Prokaryotes > Bacteria > Enterobacteria > Pantoea)
The steps and any description are KEGG's general ones. This genome's genes are matched to them by orthology.
Class: Pathway map

This map is essentially the same as map00910 Nitrogen metabolism, but an emphasis here is how chemical compounds are transformed as a biogeochemical cycle and how different microorganisms are involved in specific transformation processes represented by KEGG module M numbers. They include: nitrogen fixation of converting atmospheric nitrogen to ammonia by diazotrophs, such as Rhizobium and Klebsiella, nitrification or oxidation of ammonia to nitrite and nitrate by denitrifying bacteria, such as Nitrosospira, denitrification or reduction of nitrate ultimately to molecular nitrogen by denitrifying bacteria, such as Pseudomonas, dissimilatory nitrate reduction from nitrate to ammonia by many bacteria including Enterobacteria, and annamox or anaerobic ammonium oxidation for conversion of nitrite and ammonium ion directly to molecular nitrogen by certain Planctomycetota. In the nitrogen cycle, eukaryotes are involved only in the energy-consuming assimilatory nitrate reduction. More details of organism groups responsible for each transformation step can be viewed from Taxonomy mapping.

Dissimilatory nitrate reduction, nitrate => ammonia (module M00530, complete in this genome):
Step 1: Nitrate => Nitrite. Nitrite + Acceptor + H2O <=> Nitrate + Reduced acceptor (R00798, EC 1.7.99.-). Catalysed by assimilatory nitrate reductase catalytic subunit: CTZ24_17055; nitrate reductase (cytochrome): CTZ24_14235; nitrate reductase (cytochrome), electron transfer subunit: napB (CTZ24_14240). Alternatively: 2 Ferrocytochrome + Nitrate <=> 2 Ferricytochrome + Nitrite + H2O (R03071, EC 1.9.6.1). Catalysed by nitrate reductase (cytochrome): CTZ24_14235.
Step 2: Nitrite => Ammonia. Ammonia + 3 NAD+ + 2 H2O <=> Nitrite + 3 NADH + 3 H+ (R00787, EC 1.7.1.15, 1.7.1.4). Catalysed by nitrite reductase [NAD(P)H]: nirD (CTZ24_17050); nitrite reductase (NADH) large subunit: CTZ24_18725; nitrite reductase (NADH) small subunit: nirD (CTZ24_18730).

Further reactions:
  Nitrogen => Ammonia. 16 ATP + Nitrogen + 8 Reduced ferredoxin + 8 H+ + 16 H2O <=> 16 Orthophosphate + 16 ADP + 8 Oxidized ferredoxin + 2 Ammonia + Hydrogen (R05185, EC 1.18.6.1). Catalysed by nitrogenase molybdenum-iron protein alpha chain: nifD (CTZ24_25090); nitrogenase iron protein NifH: nifH (CTZ24_25085); nitrogenase molybdenum-iron protein beta chain: nifK (CTZ24_25095).

Modules complete in this genome:
  Assimilatory nitrate reduction, nitrate => ammonia (M00531)
  Dissimilatory nitrate reduction, nitrate => ammonia (M00530)
  Nitrogen fixation, nitrogen => ammonia (M00175)
